One subsystem of KBase model GCF_000214825.1, a genome-scale metabolic model of Thiomicrospira cyclica ALM1: 7 reactions and 7 genes.
The model file names no subsystems; reactions are grouped by the subsystem or pathway that their identifiers have in BiGG, VMH, KEGG or MetaCyc, so a group may be only a fragment of its pathway.

reaction | equation | compartment | EC | gene rule | PMID
Sedoheptulose-7-phosphate:D-glyceraldehyde-3-phosphate glycolaldehyde transferase | Glyceraldehyde3-phosphate + Sedoheptulose7-phosphate ⇌ ribose-5-phosphate + D-Xylulose5-phosphate | cytosol | 2.2.1.1 | THICY_RS00450 | -
D-ribose-5-phosphate aldose-ketose-isomerase | ribose-5-phosphate ⇌ D-Ribulose5-phosphate | cytosol | 5.3.1.6 | THICY_RS02215 | -
D-Ribulose-5-phosphate 3-epimerase | D-Ribulose5-phosphate ⇌ D-Xylulose5-phosphate | cytosol | 5.1.3.1 | THICY_RS00505 | -
ATP:D-ribose-5-phosphate diphosphotransferase | ATP + ribose-5-phosphate ⇌ AMP + H+ + PRPP | cytosol | 2.7.6.1 | THICY_RS07000 | -
beta-D-Glucose-6-phosphate:NADP+ 1-oxoreductase | NADP + beta-D-Glucose 6-phosphate ⇌ NADPH + H+ + 6-phospho-D-glucono-1-5-lactone | cytosol | 1.1.1.49 | THICY_RS03895 | -
6-Phospho-D-glucono-1,5-lactone lactonohydrolase | H2O + 6-phospho-D-glucono-1-5-lactone → H+ + 6-Phospho-D-gluconate | cytosol | 3.1.1.31 | THICY_RS03900 | -
6-Phospho-D-gluconate:NADP+ 2-oxidoreductase (decarboxylating) | NADP + 6-Phospho-D-gluconate → NADPH + CO2 + D-Ribulose5-phosphate | cytosol | 1.1.1.351, 1.1.1.44 | THICY_RS03890 | -

Genes: THICY_RS02215, THICY_RS00505, THICY_RS03900, THICY_RS07000, THICY_RS03890, THICY_RS00450, THICY_RS03895

Subsystem: Pentose phosphate pathway